Glycerolipid metabolism in Prevotella multiformis
Subsystem of 282402.5 (emmamglass/ProbioticsAndWomensHealth), a genome-scale metabolic model of Prevotella multiformis. It holds 5 reactions and 12 genes.
The model file names no subsystems; reactions are grouped by the subsystem or pathway that their identifiers have in BiGG, VMH, KEGG or MetaCyc, so a group may be only a fragment of its pathway.
Identifiers like rdp:RD2015_1133 are KEGG genes, often of other species, which seem to stand in for this genome's matching genes.

reaction | equation | compartment | EC | gene rule | PMID
Digalactosyl-diacylglycerol galactohydrolase | 2,3-Di-O-acyl-1-O-(6-O-alpha-D-galactosyl-beta-D-galactosyl)-D- glycerol + H2O <-> MGDG + alpha-D-Galactose | cytosol | 3.2.1.22 | rdp:RD2015_1133 or pfus:ADJ77_05440 or pdn:HMPREF9137_0438 or poc:NCTC13071_01506 | -
Phosphatidylglycerol:Membrane-Derived-Oligosaccharide-D-Glucose Glycerophosphotransferase | Diglucosyl-diacylglycerol + Phosphatidylglycerol <-> Glycerophosphoglycoglycerolipid + 1,2-Diacyl-sn-glycerol | cytosol | 2.7.8.20 | cbv:U729_857 or fgl:EM308_09580 or ppsc:EHS13_33055 | -
UDPglucose:1,2-diacylglycerol 3-D-glucosyltransferase | UDP-glucose + 1,2-Diacyl-sn-glycerol <-> Glcbeta1->3acyl2Gro + UDP | cytosol | 2.4.1.157, 2.4.1.336 | slw:BRW62_07200 or ocy:OSSY52_22400 | -
ATP:1,2-diacylglycerol 3-phosphotransferase | ATP + 1,2-Diacyl-sn-glycerol <-> ADP + H+ + 1,2-diacyl-sn-glycerol 3-phosphate | cytosol | 2.7.1.107 | pfus:ADJ77_02965 or boa:Bovatus_04554 | -
ATP:glycerol 3-phosphotransferase | ATP + Glycerol <-> ADP + H+ + Glycerol-3-phosphate | cytosol | 2.7.1.30 | pdn:HMPREF9137_0393 | -

Genes: rdp:RD2015_1133, pfus:ADJ77_05440, pdn:HMPREF9137_0438, poc:NCTC13071_01506, cbv:U729_857, fgl:EM308_09580, ppsc:EHS13_33055, slw:BRW62_07200, ocy:OSSY52_22400, pdn:HMPREF9137_0393, pfus:ADJ77_02965, boa:Bovatus_04554